Organism: Homo sapiens
Category: Metabolite Pathway / Metabolic

## Summary
A triglyceride (TG, triacylglycerol, TAG, or triacylglyceride) is an ester derived from glycerol and three fatty acids. Triglycerides are the main constituents of body fat in humans and other animals, as well as vegetable fat. They are also present in the blood to enable the bidirectional transference of adipose fat and blood glucose from the liver, and are a major component of human skin oils. (Wikipedia) De novo biosynthesis of triglycerides is also known as the phosphatidic acid pathway, and it is mainly associated with the liver and adipose tissue. All membrane-localized enzymes are coloured dark green in the image. First, dihydroxyacetone phosphate (or glycerone phosphate) from glycolysis is used by the cytosolic enzyme glycerol-3-phosphate dehydrogenase [NAD(+)] to synthesize sn-glycerol 3-phosphate. Second, the mitochondrial outer membrane enzyme glycerol-3-phosphate acyltransferase esterifies an acyl-group to the sn-1 position of sn-glycerol 3-phosphate to form 1-acyl-sn-glycerol 3-phosphate (lysophosphatidic acid or LPA). The next three steps are localized to the endoplasmic reticulum membrane. The enzyme 1-acyl-sn-glycerol-3-phosphate acyltransferase converts LPA into phosphatidic acid (1,2-diacyl-sn-glycerol 3-phosphate) by esterifying an acyl-group to the sn-2 position of the glycerol backbone. Next, magnesium-dependent phosphatidate phosphatase catalyzes the conversion of phosphatidic acid into diacylglycerol. Last, the enzyme diacylglycerol O-acyltransferase synthesizes triacylglycerol from diacylglycerol and a fatty acyl-CoA.

## Proteins
Glycerol-3-phosphate acyltransferase 1, mitochondrial (GPAM, Q9HCL2); Glycerol-3-phosphate dehydrogenase [NAD(+)], cytoplasmic (GPD1, P21695); 1-acyl-sn-glycerol-3-phosphate acyltransferase alpha (AGPAT1, Q99943); Diacylglycerol O-acyltransferase 1 (DGAT1, O75907); Phosphatidate phosphatase LPIN1 (LPIN1, Q14693)

## Metabolites
Coenzyme A; DG(16:0/14:0/0:0); Dihydroxyacetone phosphate; Glycerol 3-phosphate; Hydrogen Ion; LPA(16:0/0:0); NAD; NADH; PA(16:0/14:0); Palmityl-CoA; Phosphate; Stearidonoyl-CoA; TG(16:0/14:0/18:4(6Z,9Z,12Z,15Z)); Tetradecanoyl-CoA; Water

## Steps
1. NADH + Dihydroxyacetone phosphate + Hydrogen Ion => NAD + Glycerol 3-phosphate; catalyst: Glycerol-3-phosphate dehydrogenase [NAD(+)], cytoplasmic (GPD1)
2. Palmityl-CoA + Glycerol 3-phosphate => Coenzyme A + LPA(16:0/0:0); catalyst: Glycerol-3-phosphate acyltransferase 1, mitochondrial (GPAM)
3. LPA(16:0/0:0) + Tetradecanoyl-CoA => Coenzyme A + PA(16:0/14:0); catalyst: 1-acyl-sn-glycerol-3-phosphate acyltransferase alpha (AGPAT1)
4. Water + PA(16:0/14:0) => DG(16:0/14:0/0:0) + Phosphate; catalyst: Phosphatidate phosphatase LPIN1 (LPIN1)
5. DG(16:0/14:0/0:0) + Stearidonoyl-CoA => Coenzyme A + TG(16:0/14:0/18:4(6Z,9Z,12Z,15Z)); catalyst: Diacylglycerol O-acyltransferase 1 (DGAT1)

## Linked pathways
Glycolysis via Dihydroxyacetone phosphate

## References
PMID 18238778, PMID 21873652, PMID 16214399, PMID 8944226, PMID 24549054, PMID 7772607, PMID 14702039, PMID 17974005

Pathway: De Novo Triacylglycerol Biosynthesis TG(16:0/14:0/18:4(6Z,9Z,12Z,15Z)) (SMP0017629, PW018504)